Organism: Campylobacter gracilis RM3268
Category: Metabolite Pathway / Metabolic
Propagated by homology from SMP0000994

Description:
The biosynthesis of Valine and L-leucine from pyruvic acid starts with pyruvic acid interacting with a hydrogen ion through a acetolactate synthase / acetohydroxybutanoate synthase resulting in a release of a carbon dioxide, a (S)-2-acetolactate. The latter compound then interacts with a hydrogen ion through a NADPH-driven acetohydroxy acid isomeroreductase resulting in the release of a NADP, a (R) 2,3-dihydroxy-3-methylvalerate. The latter compound is then dehydrated by a dihydroxy acid dehydratase resulting in the release of a water molecule an 3-methyl-2-oxovaleric acid. The 3-methyl-2-oxovaleric acid can produce an L-valine by interacting with a L-glutamic acid through a Valine Transaminase resulting in the release of a Oxoglutaric acid and a L-valine. The 3-methyl-2-oxovaleric acid then interacts with an acetyl-CoA and a water molecule through a 2-isopropylmalate synthase resulting in the release of a hydrogen ion, a Coenzyme A and a 2-Isopropylmalic acid. The isopropylimalic acid is then hydrated by interacting with a isopropylmalate isomerase resulting in a 3-isopropylmalate. This compound then interacts with an NAD driven 3-isopropylmalate dehydrogenase resulting in a NADH, a hydrogen ion and a 2-isopropyl-3-oxosuccinate. The latter compound then interacts with hydrogen ion spontaneously resulting in a carbon dioxide and a ketoleucine. The ketoleucine then interacts with a L-glutamic acid through a branched-chain amino-acid aminotransferase resulting in the oxoglutaric acid and L-leucine.

Pathway: Secondary Metabolites: Valine and L-Leucine Biosynthesis from Pyruvate (SMP0467965)